A KEGG organism pathway
Organism: Borreliella burgdorferi N40 (Prokaryotes > Bacteria > Spirochaetota > Borreliella)
Derived from the reference map by orthology, which does not show that the pathway is active here.

Reactions:
* Pyridoxal => Pyridoxal phosphate. ATP + Pyridoxal <=> ADP + Pyridoxal phosphate (R00174, EC 2.7.1.35). Catalysed by pyridoxine kinase: BbuN40_0768.
* Pyridoxine => Pyridoxine phosphate. ATP + Pyridoxine <=> ADP + Pyridoxine phosphate (R01909, EC 2.7.1.35). Catalysed by pyridoxine kinase: BbuN40_0768.
* Pyridoxamine => Pyridoxamine phosphate. ATP + Pyridoxamine <=> ADP + Pyridoxamine phosphate (R02493, EC 2.7.1.35). Catalysed by pyridoxine kinase: BbuN40_0768.

The pathway described above: Vitamin B6 metabolism - Borreliella burgdorferi N40
KEGG pathway bbn00750
Class: Metabolism > Metabolism of cofactors and vitamins
